A KEGG organism pathway
Organism: Rickettsia sp. MEAM1 (Bemisia tabaci) (Prokaryotes > Bacteria > Alphaproteobacteria > Rickettsia)
Genes are placed on KEGG's reference pathway by orthology. The organism may not use every step.
Only part of this genome's gene assignments is listed here.

[Reaction sequence 1]
1) Oxaloacetate + Acetyl-CoA => Citrate. Citrate + CoA <=> Acetyl-CoA + H2O + Oxaloacetate (R00351, EC 2.3.3.1). Catalysed by citrate synthase: BA173_02045.
2) Citrate => Isocitrate. Citrate <=> cis-Aconitate + H2O (R01325, EC 4.2.1.3). Catalysed by aconitate hydratase A / 2-methylisocitrate dehydratase: BA173_03715. Then: Isocitrate <=> cis-Aconitate + H2O (R01900, EC 4.2.1.3). Catalysed by aconitate hydratase A / 2-methylisocitrate dehydratase: BA173_03715. Alternatively: Citrate <=> Isocitrate (R01324, EC 4.2.1.3). Catalysed by aconitate hydratase A / 2-methylisocitrate dehydratase: BA173_03715.
3) Isocitrate => 2-Oxoglutarate. Isocitrate + NADP+ <=> Oxalosuccinate + NADPH + H+ (R01899, EC 1.1.1.42). Catalysed by isocitrate dehydrogenase: BA173_01935. Then: Oxalosuccinate <=> 2-Oxoglutarate + CO2 (R00268, EC 1.1.1.42). Catalysed by isocitrate dehydrogenase: BA173_01935. Alternatively: Isocitrate + NADP+ <=> 2-Oxoglutarate + CO2 + NADPH + H+ (R00267, EC 1.1.1.42). Catalysed by isocitrate dehydrogenase: BA173_01935.

[Reaction sequence 2 (genes listed for only part of it)]
1) L-Aspartate => 4-Phospho-L-aspartate. ATP + L-Aspartate <=> ADP + 4-Phospho-L-aspartate (R00480, EC 2.7.2.4). Catalysed by aspartate kinase: BA173_03980.
2) 4-Phospho-L-aspartate => L-Aspartate 4-semialdehyde. L-Aspartate 4-semialdehyde + Orthophosphate + NADP+ <=> 4-Phospho-L-aspartate + NADPH + H+ (R02291, EC 1.2.1.11). Catalysed by aspartate-semialdehyde dehydrogenase: BA173_01315.
3) L-Aspartate 4-semialdehyde => (2S,4S)-4-Hydroxy-2,3,4,5-tetrahydrodipicolinate. L-Aspartate 4-semialdehyde + Pyruvate <=> (2S,4S)-4-Hydroxy-2,3,4,5-tetrahydrodipicolinate + H2O (R10147, EC 4.3.3.7). Catalysed by 4-hydroxy-tetrahydrodipicolinate synthase: BA173_01215.
4) (2S,4S)-4-Hydroxy-2,3,4,5-tetrahydrodipicolinate => 2,3,4,5-Tetrahydrodipicolinate. 2,3,4,5-Tetrahydrodipicolinate + NAD+ + H2O <=> (2S,4S)-4-Hydroxy-2,3,4,5-tetrahydrodipicolinate + NADH + H+ (R04198, EC 1.17.1.8). Catalysed by 4-hydroxy-tetrahydrodipicolinate reductase: BA173_04970. Alternatively: 2,3,4,5-Tetrahydrodipicolinate + NADP+ + H2O <=> (2S,4S)-4-Hydroxy-2,3,4,5-tetrahydrodipicolinate + NADPH + H+ (R04199, EC 1.17.1.8). Catalysed by 4-hydroxy-tetrahydrodipicolinate reductase: BA173_04970.
5) 2,3,4,5-Tetrahydrodipicolinate => N-Succinyl-2-L-amino-6-oxoheptanedioate. Succinyl-CoA + 2,3,4,5-Tetrahydrodipicolinate + H2O <=> CoA + N-Succinyl-2-L-amino-6-oxoheptanedioate (R04365, EC 2.3.1.117). Catalysed by 2,3,4,5-tetrahydropyridine-2,6-dicarboxylate N-succinyltransferase: BA173_04945.
6) N-Succinyl-2-L-amino-6-oxoheptanedioate => N-Succinyl-LL-2,6-diaminoheptanedioate. Reaction R04475.
7) N-Succinyl-LL-2,6-diaminoheptanedioate => LL-2,6-Diaminoheptanedioate. N-Succinyl-LL-2,6-diaminoheptanedioate + H2O <=> Succinate + LL-2,6-Diaminoheptanedioate (R02734, EC 3.5.1.18). Catalysed by succinyl-diaminopimelate desuccinylase: BA173_04065.
8) LL-2,6-Diaminoheptanedioate <=> meso-2,6-Diaminoheptanedioate (R02735, EC 5.1.1.7). Catalysed by diaminopimelate epimerase: BA173_06600.
9) meso-2,6-Diaminoheptanedioate => L-Lysine. Reaction R00451.

[Further reactions]
Phenylpyruvate => L-Phenylalanine. L-Phenylalanine + 2-Oxoglutarate <=> Phenylpyruvate + L-Glutamate (R00694, EC 2.6.1.1). Catalysed by aspartate aminotransferase: BA173_02105.
3-(4-Hydroxyphenyl)pyruvate => L-Tyrosine. L-Tyrosine + 2-Oxoglutarate <=> 3-(4-Hydroxyphenyl)pyruvate + L-Glutamate (R00734, EC 2.6.1.1). Catalysed by aspartate aminotransferase: BA173_02105.
L-Aspartate <=> Oxaloacetate. L-Aspartate + 2-Oxoglutarate <=> Oxaloacetate + L-Glutamate (R00355, EC 2.6.1.1). Catalysed by aspartate aminotransferase: BA173_02105.
L-Glutamate => L-Glutamine. ATP + L-Glutamate + Ammonia <=> ADP + Orthophosphate + L-Glutamine (R00253, EC 6.3.1.2). Catalysed by glutamine synthetase: BA173_05720.
Glycine <=> L-Serine. 5,10-Methylenetetrahydrofolate + Glycine + H2O <=> Tetrahydrofolate + L-Serine (R00945, EC 2.1.2.1). Catalysed by glycine hydroxymethyltransferase: glyA (BA173_01520).
L-Phenylalanine => L-Tyrosine. Tetrahydrobiopterin + L-Phenylalanine + Oxygen <=> Dihydrobiopterin + L-Tyrosine + H2O (R01795, EC 1.14.16.1). Catalysed by phenylalanine-4-hydroxylase: BA173_03960.

The pathway described above: Biosynthesis of amino acids - Rickettsia sp. MEAM1 (Bemisia tabaci)
KEGG pathway ric01230
Class: Pathway map

[Modules complete in this genome]
Citrate cycle, first carbon oxidation, oxaloacetate => 2-oxoglutarate (M00010)
